SRR9206286.asm1 (Gibbons-Lab/2021_microbiome_course_data): Amino acid metabolism: Valine, Leucine and Isoleucine biosynthesis
Organism: an organism or community that the file does not name
3 reactions and 3 genes.
The model file names no subsystems; reactions are grouped by the subsystem or pathway that their identifiers have in BiGG, VMH, KEGG or MetaCyc, so a group may be only a fragment of its pathway.

1. Acetolactate synthase (step 2)
   2-(alpha-Hydroxyethyl)thiamine diphosphate + Pyruvate -> (S)-2-Acetolactate + Thiamine diphosphate  (cytosol)
   Genes: k141_145_30 or k141_243_49

2. Ketol-acid reductoisomerase
   (S)-2-Aceto-2-hydroxybutanoate -> (R)-3-Hydroxy-3-methyl-2-oxopentanoate  (cytosol)
   Genes: k141_243_46

3. Ketol-acid reductoisomerase, (R)-2,3-Dihydroxy-3-methylpentanoate forming
   (R)-3-Hydroxy-3-methyl-2-oxopentanoate + H+ + NADPH -> (R)-2,3-Dihydroxy-3-methylpentanoate + NADP+  (cytosol)
   Genes: k141_243_46

Genes: k141_145_30, k141_243_49, k141_243_46